116085.174 (emmamglass/ProbioticsAndWomensHealth): Phenylalanine, tyrosine and tryptophan biosynthesis
Organism: Pseudocoprococcus catus
22 reactions and 30 genes.
The model file names no subsystems; reactions are grouped by the subsystem or pathway that their identifiers have in BiGG, VMH, KEGG or MetaCyc, so a group may be only a fragment of its pathway.
Identifiers like bvv:BHK69_04885 are KEGG genes, often of other species, which seem to stand in for this genome's matching genes.

reaction | equation | compartment | EC | gene rule | PMID
L-Arogenate hydro-lyase (decarboxylating) | Pretyrosine + H+ => H2O + CO2 + L-Phenylalanine | cytosol | 4.2.1.51, 4.2.1.91 | bvv:BHK69_04885 or pap:PSPA7_1651 or bop:AXW83_19590 or bpb:bpr_I1730 or raq:Rahaq2_4188 | -
ATP:shikimate 3-phosphotransferase | Shikimate + ATP <=> 3-phosphoshikimate + ADP + H+ | cytosol | 2.7.1.71 | cct:CC1_29340 or cct:CC1_11860 | -
3-Phosphoshikimate 1-Carboxyvinyltransferase | Phosphoenolpyruvate + 3-phosphoshikimate => Phosphate + 5-O--1-Carboxyvinyl-3-phosphoshikimate | cytosol | 2.5.1.19 | rar:RIA_1481 or cct:CC1_14250 | -
Chorismate Synthase | 5-O--1-Carboxyvinyl-3-phosphoshikimate => Phosphate + Chorismate | cytosol | 4.2.3.5 | brv:CFK39_00005 or cct:CC1_24890 | -
ANS | L-Glutamine + Chorismate => Pyruvate + L-Glutamate + H+ + Anthranilate | cytosol | 4.1.3.27 | sen:SACE_5354 or ibu:IB211_01770 or ibu:IB211_01769 | -
ANPRT | Anthranilate + PRPP => PPi + H+ + N-5-phosphoribosyl-anthranilate | cytosol | 2.4.2.18 | daa:AKL17_1428 or rum:CK1_37640 | -
Pra Isomerase | N-5-phosphoribosyl-anthranilate <=> 1-(2-carboxyphenylamino)-1-deoxyribulose 5-phosphate | cytosol | 5.3.1.24 | ibu:IB211_01773 | -
1-(2-Carboxyphenylamino)-1-deoxy-D-ribulose-5-phosphate | 1-(2-carboxyphenylamino)-1-deoxyribulose 5-phosphate + H+ => Indoleglycerol phosphate + H2O + CO2 | cytosol | 4.1.1.48 | tep:TepRe1_1625 | -
(1S,2R)-1-C-(Indol-3-Yl)Glycerol 3-Phosphate D-Glyceraldehyde-3-Phosphate-Lyase | Indoleglycerol phosphate <=> indol + Glyceraldehyde3-phosphate | cytosol | 4.1.2.8, 4.2.1.20 | cct:CC1_25580 or cct:CC1_25590 | -
L-Serine hydro-lyase (adding indoleglycerol-phosphate) | L-Serine + indol => L-Tryptophan + H2O | cytosol | 4.2.1.122, 4.2.1.20 | cct:CC1_25580 or cct:CC1_25590 | -
Chorismate Pyruvate-Lyase (Amino-Accepting; Anthranilate-Forming) | NH3 + Chorismate => H2O + Pyruvate + H+ + Anthranilate | cytosol | 4.1.3.27 | sen:SACE_5354 or ibu:IB211_01770 or ibu:IB211_01769 | -
Chorismate Mutase | Chorismate => Prephenate | cytosol | 5.4.99.5 | bpb:bpr_I1730 or jar:G7057_06415 or cct:CC1_16090 | -
Prephenate Dehydratase | Prephenate + H+ => H2O + CO2 + Phenylpyruvate | cytosol | 4.2.1.51, 4.2.1.91 | bvv:BHK69_04885 or pap:PSPA7_1651 or bop:AXW83_19590 or bpb:bpr_I1730 or raq:Rahaq2_4188 | -
L-arogenate:2-oxoglutarate aminotransferase | Oxaloacetate + Pretyrosine <=> L-Aspartate + Prephenate | cytosol | 2.6.1.57, 2.6.1.78 | mdv:C5Q96_00430 | -
Prephenate Dehydrogenase | NAD + Prephenate => NADH + CO2 + p-hydroxyphenylpyruvate | cytosol | 1.3.1.12 | cct:CC1_19340 | -
Dahpsyn-Rxn.N | H2O + Phosphoenolpyruvate + D-Erythrose4-phosphate => DAHP + Phosphate | cytosol | 2.5.1.54, 4.1.2.15 | cct:CC1_18260 or cct:CC1_00680 | -
3-Dehydroquinate-Synthase-Rxn.D | DAHP => Phosphate + 5-Dehydroquinate | cytosol | 4.2.3.4 | cbol:CGC65_15240 | -
3-DEHYDROQUINATE-DEHYDRATASE-RXN | 5-Dehydroquinate <=> 3-Dehydroshikimate + H2O | cytosol | 4.2.1.10 | cct:CC1_29430 | -
shikimate:NAD+ 3-oxidoreductase | NAD + Shikimate <=> NADH + H+ + 3-Dehydroshikimate | cytosol | 1.1.1.-, 1.1.1.282 | cct:CC1_23550 | -
Shikimate 5-Dehydrogenase | NADP + Shikimate <=> NADPH + H+ + 3-Dehydroshikimate | cytosol | 1.1.1.25, 1.1.1.282 | cct:CC1_23550 or ptp:RCA23_c30470 | -
L-quinate:NADP+ 3-oxidoreductase | Quinate + NADP <=> NADPH + H+ + 5-Dehydroquinate | cytosol | 1.1.1.282 | cct:CC1_23550 | -
L-Quinate:Nad+ 3-Oxidoreductase | Quinate + NAD <=> 5-Dehydroquinate + NADH + H+ | cytosol | 1.1.1.24, 1.1.1.282 | cct:CC1_23550 | -

Genes: tep:TepRe1_1625, ibu:IB211_01773, bvv:BHK69_04885, pap:PSPA7_1651, bop:AXW83_19590, bpb:bpr_I1730, raq:Rahaq2_4188, cct:CC1_29430, brv:CFK39_00005, cct:CC1_24890, cct:CC1_29340, cct:CC1_11860, daa:AKL17_1428, rum:CK1_37640, cct:CC1_18260, cct:CC1_00680, sen:SACE_5354, ibu:IB211_01770, ibu:IB211_01769, cct:CC1_25580, cct:CC1_25590, jar:G7057_06415, cct:CC1_16090, rar:RIA_1481, cct:CC1_14250, cct:CC1_23550, ptp:RCA23_c30470, cbol:CGC65_15240, mdv:C5Q96_00430, cct:CC1_19340